KBase model GCF_000092785.1, a genome-scale metabolic model of Waddlia chondrophila WSU 86-1044: subsystems with one or two reactions
The model file names no subsystems; reactions are grouped by the subsystem or pathway that their identifiers have in BiGG, VMH, KEGG or MetaCyc, so a group may be only a fragment of its pathway.

Biosynthesis of siderophore group nonribosomal peptides
- H2O + Isochorismate → Pyruvate + 2,3-Dihydroxy-2,3-dihydrobenzoate in the cytosol. Isochorismate pyruvate-hydrolase (EC 3.3.2.1), encoded by WCW_RS02740.
- Isochorismate → Pyruvate + SALC in the cytosol. isochorismate pyruvate-lyase (salicylate-forming) (EC 4.2.99.21), encoded by WCW_RS00705.

glycerol-3-phosphate to cytochrome bo oxidase electron transfer
- Glycerol-3-phosphate + Ubiquinone-8 → Glycerone-phosphate + Ubiquinol-8 in the cytosol. sn-glycerol 3-phosphate:ubiquinone-8 oxidoreductase (EC 1.1.5.3, 1.1.99.5), encoded by WCW_RS04375.
- Glycerol-3-phosphate + 2-Demethylmenaquinone 8 → Glycerone-phosphate + 2-Demethylmenaquinol 8 in the cytosol. anaerobic glycerol-3-phosphate dehydrogenase (EC 1.1.5.3, 1.1.99.5), encoded by WCW_RS04375.

superpathway of (Kdo)2-lipid A biosynthesis
- D-Arabinose5-phosphate ⇌ D-Ribulose5-phosphate in the cytosol. D-arabinose-5-phosphate aldose-ketose-isomerase (EC 5.3.1.13), encoded by WCW_RS08320.

(aminomethyl)phosphonate degradation
- H2O + PPi → 2 Phosphate + H+ in the cytosol. diphosphate phosphohydrolase (EC 3.6.1.1), encoded by WCW_RS01585.

Methionine Metabolism
- L-Serine + Homocysteine ⇌ H2O + Cystathionine in the cytosol. L-Serine hydro-lyase (adding homocysteine) (EC 4.2.1.22), encoded by WCW_RS05530.

Lipid A-core biosynthesis (E. coli K-12)
- 3 H+ + kdo2-lipid a + ADP-L-glycero-D-manno-heptose ⇌ ADP + heptosyl-kdo2-lipidA in the cytosol. heptosyltransferase I (LPS core synthesis) (EC 2.4.-.-), encoded by WCW_RS04455.
- ADP-L-glycero-D-manno-heptose + heptosyl-kdo2-lipidA ⇌ ADP + heptosyl-heptosyl-kdo2-lipidA in the cytosol. heptosyltransferase II (LPS core synthesis) (EC 2.-.-.-), encoded by WCW_RS08610.

Transport, extracellular
- L-Proline [extracellular space] + Na+ [extracellular space] ⇌ L-Proline [cytosol] + Na+ [cytosol]. Na+/Proline-L symporter, encoded by WCW_RS00795.
- Ca2+ [extracellular space] + H+ [cytosol] → Ca2+ [cytosol] + H+ [extracellular space]. calcium transport in/out via proton antiporter (EC 2.A.19.-.-), no gene assigned.

Transport, Vacuolar
- H2O [cytosol] → H2O [extracellular space]. H2Ot5, no gene assigned.
- L-Glutamate [extracellular space] + H+ [extracellular space] ⇌ L-Glutamate [cytosol] + H+ [cytosol]. GLUt2, encoded by WCW_RS08330 and WCW_RS05815 and WCW_RS02095.

Inositol phosphate metabolism
- H2O + Inositol 1-phosphate → Phosphate + L-Inositol in the cytosol. 1D-myo-Inositol 1-phosphate phosphohydrolase (EC 3.1.3.25), encoded by WCW_RS08460.
- H2O + Inositol 4-phosphate → Phosphate + L-Inositol in the cytosol. 1D-myo-Inositol 4-phosphate phosphohydrolase (EC 3.1.3.25), encoded by WCW_RS08460.

Purine and Pyrimidine Biosynthesis
- S-Dihydroorotate + Menaquinone 8 → Orotate + Menaquinol 8 in the cytosol. dihydroorotic acid (menaquinone-8) (EC 1.3.3.1), encoded by WCW_RS01625.

superpathway of phospholipid biosynthesis I (bacteria)
- Glycerol-3-phosphate + strcoa → CoA + 1-octadecanoyl-sn-glycerol 3-phosphate in the cytosol. acyl-CoA:sn-glycerol-3-phosphate 1-O-acyltransferase (EC 2.3.1.15), encoded by WCW_RS01945.

Carbon fixation in photosynthetic organisms
- Sedoheptulose 1,7-bisphosphate ⇌ Glycerone-phosphate + D-Erythrose4-phosphate in the cytosol. Sedoheptulose 1,7-bisphosphate D-glyceraldehyde-3-phosphate-lyase (EC 4.1.2.-, 4.1.2.13), encoded by WCW_RS03115.
- D-fructose-6-phosphate + Glyceraldehyde3-phosphate ⇌ D-Xylulose5-phosphate + D-Erythrose4-phosphate in the cytosol. D-Fructose 6-phosphate:D-glyceraldehyde-3-phosphate glycolaldehyde transferase (EC 2.2.1.1), encoded by WCW_RS01140.

Synthesis and degradation of ketone bodies
- H2O + Acetyl-CoA + Acetoacetyl-CoA → CoA + H+ + HMG-CoA in the cytosol. acetyl-CoA:acetoacetyl-CoA C-acetyltransferase (thioester-hydrolysing, carboxymethyl-forming) (EC 2.3.3.10, 4.1.3.5), encoded by WCW_RS05385.

Naphthalene degradation
- Fumarate + 2-Methylnaphthalene → Naphthyl-2-methyl-succinic acid in the cytosol. rxn04712 (EC 4.1.99.-), encoded by WCW_RS00705.

Lipoic acid metabolism
- ATP + Lipoate ⇌ PPi + Lipoyl-AMP in the cytosol. ATP:lipoate adenylyltransferase (EC 2.7.7.63), encoded by WCW_RS03805.

superoxide radicals degradation
- 2 H+ + 2 O2- → O2 + H2O2 in the cytosol. Superoxide:superoxide oxidoreductase (EC 1.15.1.1), encoded by WCW_RS05925 or WCW_RS01185.

superpathway of chorismate metabolism
- H2O + GTP → Formate + H+ + 7,8-Dihydroneopterin 3'-triphosphate in the cytosol. GTP 7,8-8,9-dihydrolase (EC 3.5.4.16), encoded by WCW_RS06995.
- 1-4-Dihydroxy-2-naphthoate + Farnesylfarnesylgeraniol → CO2 + PPi + 2-Demethylmenaquinol 8 in the cytosol. 1,4-dihydroxy-2-naphthoate octaprenyltransferase (EC 2.5.1.74), no gene assigned.

Methane metabolism
- D-fructose-1,6-bisphosphate ⇌ Glycerone-phosphate + Glyceraldehyde3-phosphate in the cytosol. D-fructose-1,6-bisphosphate D-glyceraldehyde-3-phosphate-lyase (glycerone-phosphate-forming) (EC 4.1.2.13), encoded by WCW_RS03115.

Galactose metabolism
- UDP-glucose ⇌ UDP-galactose in the cytosol. UDPglucose 4-epimerase (EC 5.1.3.2), encoded by WCW_RS06825 and WCW_RS04740.

Citric Acid Cycle
- Fumarate + Menaquinol 8 ⇌ Succinate + Menaquinone 8 in the cytosol. fumarate reductase (EC 1.3.99.1), encoded by WCW_RS08575 or WCW_RS08580 or (WCW_RS08570 and WCW_RS08575).
- Fumarate + 2-Demethylmenaquinol 8 ⇌ Succinate + 2-Demethylmenaquinone 8 in the cytosol. fumarate reductase (EC 1.3.99.1), encoded by WCW_RS08575 or WCW_RS08580 or (WCW_RS08570 and WCW_RS08575).

rubber biosynthesis
- Isopentenyldiphosphate + Farnesyldiphosphate → PPi + H+ + trans,trans,cis-Geranylgeranyl diphosphate in the cytosol. Farnesyl diphosphate:Isopentenyl diphosphate farnesyl cistransferase (EC 2.5.1.-), encoded by WCW_RS01505.

Lipids
- NADH + H+ + (2E)-Hexadecenoyl-CoA → NAD + Palmitoyl-CoA in the cytosol. acyl-CoA dehydrogenase (hexadecanoyl-CoA), encoded by WCW_RS06140.

Valine, leucine and isoleucine biosynthesis
- H2O + NAD + L-Isoleucine ⇌ NADH + NH3 + H+ + 3MOP in the cytosol. L-Isoleucine:NAD+ oxidoreductase(deaminating) (EC 1.4.1.9), encoded by WCW_RS08210.

Glutathione metabolism
- H2O + Cys-Gly ⇌ Glycine + L-Cysteine in the cytosol. L-cysteinylglycine dipeptidase (EC 3.4.11.1, 3.4.11.2, 3.4.11.23), encoded by (WCW_RS03480 and WCW_RS08005) or WCW_RS04710 or (WCW_RS08980 and WCW_RS02765).
- L-Glutamate + Cys-Gly → H2O + GSH in the cytosol. glutathione gamma-glutamylaminopeptidase (EC 2.3.2.2, 3.4.19.13), no gene assigned.

Fructose and mannose metabolism
- GDP + D-Mannose1-phosphate ⇌ Phosphate + GDP-mannose in the cytosol. GDP:D-mannose-1-phosphate guanylyltransferase (EC 2.7.7.22), encoded by WCW_RS00125.

Phenylalanine metabolism
- NAD + 4 H+ + (3S)-3-Hydroxyadipyl-CoA ⇌ NADH + 3-Oxoadipyl-CoA in the cytosol. (S)-3-hydroxyacyl-CoA:NAD+ oxidoreductase (EC 1.1.1.157, 1.1.1.35), encoded by WCW_RS06155.
- L-Glutamate + Phenylpyruvate → 2-Oxoglutarate + L-Phenylalanine in the cytosol. L-Phenylalanine:2-oxoglutarate aminotransferase (EC 2.6.1.1, 2.6.1.5, 2.6.1.57), no gene assigned.

heterolactic fermentation
- NAD + 6-Phospho-D-gluconate ⇌ NADH + CO2 + D-Ribulose5-phosphate in the cytosol. rxn11040 (EC 1.1.1.343, 1.1.1.44), encoded by WCW_RS01715.

ATP biosynthesis
- ADP [cytosol] + Phosphate [cytosol] + 4 H+ [extracellular space] ⇌ H2O [cytosol] + ATP [cytosol] + 3 H+ [cytosol]. F(1)-ATPase (EC 3.6.3.14, 7.1.2.2), encoded by WCW_RS05435 and WCW_RS05455 and WCW_RS05450 and WCW_RS05440 and WCW_RS05445.

Butanoate metabolism
- ATP + CoA + Acetoacetate → PPi + AMP + H+ + Acetoacetyl-CoA in the cytosol. Acetoacetate:CoA ligase (AMP-forming) (EC 6.2.1.16), encoded by WCW_RS00350 and WCW_RS01600 and WCW_RS06625 and WCW_RS06165.

aerobic respiration I (cytochrome c)
- NADH + H+ + Ubiquinone-8 → NAD + Ubiquinol-8 in the cytosol. dihydronicotinamide adenine dinucleotide-coenzyme Q reductase (EC 1.6.5.2, 1.6.5.3, 1.6.5.9), encoded by WCW_RS02070.
- Succinate + Ubiquinone-8 ⇌ Fumarate + Ubiquinol-8 in the cytosol. fumarate reductase complex (i.e. FRD, involved in anaerobic respiration, repressed in aerobic respiration) (EC 1.3.5.1, 1.3.99.1), encoded by WCW_RS08575 or WCW_RS08580 or (WCW_RS08570 and WCW_RS08575).

Glycerolipid metabolism
- ATP + Glycerol ⇌ ADP + H+ + Glycerol-3-phosphate in the cytosol. ATP:glycerol 3-phosphotransferase (EC 2.7.1.30), encoded by WCW_RS06265.
- NAD + Glycerol ⇌ NADH + H+ + D-Glyceraldehyde in the cytosol. Glycerol:NAD+ oxidoreductase (EC 1.1.1.-, 1.1.1.1, 1.1.1.21), encoded by WCW_RS02465 and WCW_RS00525.

pyruvate fermentation to hexanol (engineered)
- NADH + H+ + (2E)-Hexenoyl-CoA → NAD + Hexanoyl-CoA in the cytosol. trans-2-hexenoyl-CoA  reductase (NAD+) (EC 1.3.1.44), encoded by WCW_RS06140.

long-chain fatty acid activation
- ATP + CoA + ocdca → PPi + AMP + H+ + strcoa in the cytosol. acyl-coenzyme A ligase (EC 6.2.1.3), encoded by WCW_RS00350 and WCW_RS01600 and WCW_RS06625 and WCW_RS06165.
- ATP + CoA + Myristic acid → PPi + AMP + H+ + Myristoyl-CoA in the cytosol. acyl-coenzyme A ligase (EC 6.2.1.3), encoded by WCW_RS00350 and WCW_RS01600 and WCW_RS06625 and WCW_RS06165.

Valine, leucine, and isoleucine metabolism
- NAD + 3-Hydroxyisobutyrate ⇌ NADH + H+ + 3-Oxo-2-methylpropanoate in the cytosol. 3-Hydroxy-2-methylpropanoate:NAD+ oxidoreductase (EC 1.1.1.31), encoded by WCW_RS06155.

Carbon fixation pathways in prokaryotes
- Fumarate + FADH2 → FAD + Succinate + H+ in the cytosol. Succinate:(acceptor) oxidoreductase (EC 1.3.99.1), encoded by WCW_RS08570 and WCW_RS08580 and WCW_RS08575.

superpathway of cytosolic glycolysis (plants), pyruvate dehydrogenase and TCA cycle
- NAD + CoA + 2-Oxoglutarate ⇌ NADH + CO2 + Succinyl-CoA in the cytosol. 2-Oxoglutarate dehydrogenase complex (EC 1.2.1.M9, 1.2.4.2, 1.8.1.4), encoded by WCW_RS04830 or WCW_RS04840 or WCW_RS04835.

Channel-type facilitator
- H+ [extracellular space] + K+ [cytosol] ⇌ H+ [cytosol] + K+ [extracellular space]. potassium transport out via proton antiport (EC 2.A.37.-.-), encoded by (WCW_RS08040 and WCW_RS08905) or WCW_RS08910.

trehalose biosynthesis I
- UDP-glucose + D-glucose-6-phosphate ⇌ UDP + Trehalose 6-phosphate in the cytosol. UDPglucose:D-glucose-6-phosphate 1-alpha-D-glucosyltransferase (EC 2.4.1.15), encoded by WCW_RS05540.

Nucleotide Metabolism
- AMP + Triphosphate ⇌ ADP + PPi in the cytosol. adenylate kinase (Inorganic triphosphate), encoded by WCW_RS06040.

superpathway of histidine, purine, and pyrimidine biosynthesis
- S-Dihydroorotate + Ubiquinone-8 → Orotate + Ubiquinol-8 in the cytosol. (S)-dihydroorotate:quinone oxidoreductase (EC 1.3.3.1, 1.3.5.2), encoded by WCW_RS01625.

Transport, Outer Membrane Porin
- K+ [extracellular space] ⇌ K+ [cytosol]. Potassium uptake (EC 1.A.1.-.-), encoded by WCW_RS09710.

Sulfur metabolism
- 3 H2O + 3 NADP + H2S ⇌ 3 NADPH + 3 H+ + Sulfite in the cytosol. hydrogen-sulfide:NADP+ oxidoreductase (EC 1.8.1.2, 1.8.2.2), encoded by WCW_RS01530.
- NH3 + H+ + 2-Oxobutyrate + H2S → H2O + Homocysteine in the cytosol. L-homocysteine hydrogen-sulfide-lyase (deaminating; 2-oxobutanoate-forming) (EC 4.4.1.2), no gene assigned.

pyruvate fermentation to ethanol II
- Pyruvate + H+ ⇌ CO2 + Acetaldehyde in the cytosol. pyruvate carboxy-lyase (acetaldehyde-forming) (EC 4.1.1.1), encoded by WCW_RS07905.

pentose phosphate pathway (oxidative branch) I
- NADP + D-glucose-6-phosphate ⇌ NADPH + H+ + 6-phospho-D-glucono-1-5-lactone in the cytosol. D-glucose-6-phosphate:NADP+ 1-oxidoreductase (EC 1.1.1.363, 1.1.1.49), encoded by WCW_RS05470.

Fatty acid activation
- ATP + CoA + octadecenoate → PPi + AMP + Octadecenoyl-CoA in the cytosol. fatty-acid--CoA ligase (octadecenoate), encoded by WCW_RS00350 and WCW_RS01600 and WCW_RS06625 and WCW_RS06165.

Alternate Carbon Metabolism
- Maltose + Maltohexaose ⇌ D-Glucose + Maltoheptaose in the cytosol. Amylomaltase (maltohexaose) (EC 2.4.1.25), encoded by WCW_RS04080 and WCW_RS09385.

D-Alanine metabolism
- L-Alanine → D-Alanine in the cytosol. alanine racemase (EC 5.1.1.1), no gene assigned.
- ATP + 2 D-Alanine → ADP + Phosphate + H+ + Ala-Ala in the cytosol. D-AlanineD-Alanine ligase (ADP-forming) (EC 6.3.2.4), no gene assigned.

Cyanoamino acid metabolism
- NH3 + Formate → H2O + Formamide in the cytosol. Formamide amidohydrolase (EC 3.5.1.49), no gene assigned.

Pentose and glucuronate interconversions
- UTP + Glucose-1-phosphate → PPi + UDP-glucose in the cytosol. UTP:alpha-D-glucose-1-phosphate uridylyltransferase (EC 2.7.7.9), no gene assigned.

L-lysine biosynthesis I
- Pyruvate + L-Aspartate4-semialdehyde → 2 H2O + H+ + Dihydrodipicolinate in the cytosol. L-Aspartate-4-semialdehyde hydro-lyase (adding pyruvate and cyclizing) (EC 4.2.1.52), no gene assigned.

Teichoic acid biosynthesis
- Isopentenyldiphosphate + all-trans-Hexaprenyl diphosphate → PPi + H+ + all-trans-Heptaprenyl diphosphate in the cytosol. trans-hexaprenyltranstransferase (EC 2.5.1.-, 2.5.1.30), no gene assigned.

Fatty acid synthesis
- 16 NADPH + 15 H+ + Acetoacetyl-ACP + 7 Malonyl-acyl-carrierprotein- → 8 H2O + 16 NADP + 7 CO2 + 7 ACP + Octadecanoyl-ACP in the cytosol. Fatty acid biosynthesis (n-C18:0), no gene assigned.